One subsystem of 1309.331 (emmamglass/PATHGENN), a genome-scale metabolic model of Streptococcus mutans: 4 reactions and 10 genes.
The model file names no subsystems; reactions are grouped by the subsystem or pathway that their identifiers have in BiGG, VMH, KEGG or MetaCyc, so a group may be only a fragment of its pathway.
Gene identifiers with a prefix, such as ssah:HSISS4_00894, appear to be sequence matches in KEGG and can belong to other species.

1. 5-amino-6-(5-phosphoribitylamino)uracil phosphatase, EC 3.1.3.-, 3.1.3.104
   5-Amino-6--5-phosphoribitylaminouracil + H2O -> Phosphate + 4--1-D-Ribitylamino-5-aminouracil  (cytosol)
   Genes: ssah:HSISS4_00894 or hmn:HM131_02740 or pchi:PC41400_25605 or spat:A0O21_04235 or pof:GS400_19460 or lao:AOX59_18145 or bco:Bcell_4192 or smu:SMU_406c

2. Fmn Hydrolase, EC 3.1.3.-, 3.1.3.102, 3.1.3.2
   FMN + H2O -> Riboflavin + Phosphate + H+  (cytosol)
   Genes: ssah:HSISS4_00894 or spat:A0O21_04235

3. ATP:riboflavin 5'-phosphotransferase, EC 2.7.1.26
   ATP + Riboflavin <-> ADP + FMN  (cytosol)
   Genes: sbr:SY1_23010 or smu:SMU_1143c

4. ATP:FMN adenylyltransferase, EC 2.7.7.2
   ATP + FMN -> PPi + FAD  (cytosol)
   Genes: sbr:SY1_23010 or smu:SMU_1143c

Subsystem: Riboflavin metabolism